One subsystem of Glutamicibacter_sp_S1_bc1_testmultiplegenomes (TheMEMOLab/SalmonMicrobialGenomeAtlas_SMGA), a genome-scale metabolic model of an organism or community that the file does not name: 12 reactions and 10 genes.
The model file names no subsystems; reactions are grouped by the subsystem or pathway that their identifiers have in BiGG, VMH, KEGG or MetaCyc, so a group may be only a fragment of its pathway.

- NADP+ + pant_R ⇌ H+ + NADPH + 2-Dehydropantoate in the cytosol. Pantoate NADP plus 2 oxidoreductase (EC 1.1.1.169), encoded by Glutamicibacter_sp._S1_bc1__testmultiplegenomes.RAST.CDS.1681.
- H2O + 5,10-Methylenetetrahydrofolate + 3-Methyl-2-oxobutanoate ⇌ 5,6,7,8-Tetrahydrofolate + 2-Dehydropantoate in the cytosol. 5 10 Methylenetetrahydrofolate 3 methyl 2 oxobutanoate hydroxymethyltransferase (EC 2.1.2.11), encoded by Glutamicibacter_sp._S1_bc1__testmultiplegenomes.RAST.CDS.503.
- ATP + Pantetheine → H+ + ADP + Pantetheine 4'-phosphate in the cytosol. ATP pantothenate 4 phosphotransferase (EC 2.7.1.33, 2.7.1.34), encoded by Glutamicibacter_sp._S1_bc1__testmultiplegenomes.RAST.CDS.739.
- ATP + Pantetheine 4'-phosphate → Diphosphate + Dephospho-CoA in the cytosol. ATP pantetheine 4 phosphate adenylyltransferase (EC 2.7.7.3), encoded by Glutamicibacter_sp._S1_bc1__testmultiplegenomes.RAST.CDS.3573.
- ATP + Dephospho-CoA → H+ + ADP + CoA in the cytosol. ATP dephospho CoA 3 phosphotransferase (EC 2.7.1.24), encoded by Glutamicibacter_sp._S1_bc1__testmultiplegenomes.RAST.CDS.383.
- H+ + NADPH + alac_S ⇌ NADP+ + (R)-2,3-Dihydroxy-3-methylbutanoate in the cytosol. 2 3 Dihydroxy 3 methylbutanoate NADP plus oxidoreductase isomerizing (EC 1.1.1.86), encoded by Glutamicibacter_sp._S1_bc1__testmultiplegenomes.RAST.CDS.3506 or Glutamicibacter_sp._S1_bc1__testmultiplegenomes.RAST.CDS.3505.
- (R)-2,3-Dihydroxy-3-methylbutanoate → H2O + 3-Methyl-2-oxobutanoate in the cytosol. 2 3 Dihydroxy 3 methylbutanoate hydro lyase (EC 4.2.1.9), encoded by Glutamicibacter_sp._S1_bc1__testmultiplegenomes.RAST.CDS.3454.
- CoA + Apoprotein ⇌ Adenosine 3',5'-bisphosphate + ACP in the cytosol. CoA apo acyl carrier protein pantetheinephosphotransferase (EC 2.7.8.-, 2.7.8.7), encoded by Glutamicibacter_sp._S1_bc1__testmultiplegenomes.RAST.CDS.741.
- ATP + pnto_R → H+ + ADP + D-4'-Phosphopantothenate in the cytosol. ATP pantothenate 4 phosphotransferase (EC 2.7.1.33), encoded by Glutamicibacter_sp._S1_bc1__testmultiplegenomes.RAST.CDS.739.
- CTP + L-Cysteine + D-4'-Phosphopantothenate → 2 H+ + Diphosphate + CMP + N-((R)-4-Phosphopantothenoyl)-L-cysteine in the cytosol. 4 Phosphopantothenate L cysteine ligase (EC 6.3.2.5), encoded by Glutamicibacter_sp._S1_bc1__testmultiplegenomes.RAST.CDS.65.
- H+ + N-((R)-4-Phosphopantothenoyl)-L-cysteine → CO2 + Pantetheine 4'-phosphate in the cytosol. N R 4 Phosphopantothenoyl L cysteine carboxy lyase (EC 4.1.1.36), encoded by Glutamicibacter_sp._S1_bc1__testmultiplegenomes.RAST.CDS.65.
- ATP + L-Cysteine + D-4'-Phosphopantothenate → 2 H+ + Diphosphate + AMP + N-((R)-4-Phosphopantothenoyl)-L-cysteine in the cytosol. 4 Phosphopantothenate L cysteine ligase (EC 6.3.2.5, 6.3.2.51), encoded by Glutamicibacter_sp._S1_bc1__testmultiplegenomes.RAST.CDS.65.

Genes: Glutamicibacter_sp._S1_bc1__testmultiplegenomes.RAST.CDS.383, Glutamicibacter_sp._S1_bc1__testmultiplegenomes.RAST.CDS.3454, Glutamicibacter_sp._S1_bc1__testmultiplegenomes.RAST.CDS.503, Glutamicibacter_sp._S1_bc1__testmultiplegenomes.RAST.CDS.1681, Glutamicibacter_sp._S1_bc1__testmultiplegenomes.RAST.CDS.739, Glutamicibacter_sp._S1_bc1__testmultiplegenomes.RAST.CDS.3573, Glutamicibacter_sp._S1_bc1__testmultiplegenomes.RAST.CDS.3506, Glutamicibacter_sp._S1_bc1__testmultiplegenomes.RAST.CDS.3505, Glutamicibacter_sp._S1_bc1__testmultiplegenomes.RAST.CDS.65, Glutamicibacter_sp._S1_bc1__testmultiplegenomes.RAST.CDS.741

Subsystem: Pantothenate and CoA biosynthesis